Reactions with no subsystem in an organism or community that the file does not name (part 39 of 85)
Subsystem of model_EMatrix_LB_no_low (opencobra/cobratoolbox), a genome-scale metabolic model of an organism or community that the file does not name. It holds 12155 reactions.

3685. tl_elo_b3309_1_rib2
   102 H2O + rib_70_elo1_b3309_1_cplx -> 102 EF-G.GDP + 102 EF-Tu.GDP + 7 ala1_tRNA + 2 ala2_tRNA + 5 arg1_tRNA + argU_tRNA + 6 asn1_tRNA + 5 asp1_tRNA + fmet_tRNA + 2 gln1_tRNA + gln2_tRNA + 6 glu1_tRNA + 10 gly1_tRNA + 204 H+ + hisR_tRNA + 8 ile1_tRNA + 3 leu1_tRNA + leuZ_tRNA + 15 lys1_tRNA + 515 mg2 + 5 phe1_tRNA + 204 Phosphate + 3 pro1_tRNA + rib_70_elo2_b3309_1_cplx + 2 ser1_tRNA + 2 ser2_tRNA + serV_tRNA + 2 thr1_tRNA + thr2_tRNA + 3 val1_tRNA + 3 val2_tRNA + 7 val3_tRNA

3686. tl_elo_b3309_3_rib1
   309 EF-G.GTP + 21 EF-Tu.GTP.ala1-tRNA + 6 EF-Tu.GTP.ala2-tRNA + 15 EF-Tu.GTP.arg1-tRNA + 3 EF-Tu.GTP.argU-tRNA + 18 EF-Tu.GTP.asn1-tRNA + 15 EF-Tu.GTP.asp1-tRNA + 6 EF-Tu.GTP.gln1-tRNA + 3 EF-Tu.GTP.gln2-tRNA + 18 EF-Tu.GTP.glu1-tRNA + 30 EF-Tu.GTP.gly1-tRNA + 3 EF-Tu.GTP.hisR-tRNA + 24 EF-Tu.GTP.ile1-tRNA + 9 EF-Tu.GTP.leu1-tRNA + 3 EF-Tu.GTP.leuZ-tRNA + 48 EF-Tu.GTP.lys1-tRNA + 15 EF-Tu.GTP.phe1-tRNA + 9 EF-Tu.GTP.pro1-tRNA + 6 EF-Tu.GTP.ser1-tRNA + 6 EF-Tu.GTP.ser2-tRNA + 3 EF-Tu.GTP.serV-tRNA + 6 EF-Tu.GTP.thr1-tRNA + 3 EF-Tu.GTP.thr2-tRNA + 9 EF-Tu.GTP.val1-tRNA + 9 EF-Tu.GTP.val2-tRNA + 21 EF-Tu.GTP.val3-tRNA + 1545 mg2 + rib_ini_b3309_3 -> rib_70_elo1_b3309_3_cplx

3687. tl_elo_b3309_3_rib2
   306 H2O + rib_70_elo1_b3309_3_cplx -> 306 EF-G.GDP + 306 EF-Tu.GDP + 21 ala1_tRNA + 6 ala2_tRNA + 15 arg1_tRNA + 3 argU_tRNA + 18 asn1_tRNA + 15 asp1_tRNA + 3 fmet_tRNA + 6 gln1_tRNA + 3 gln2_tRNA + 18 glu1_tRNA + 30 gly1_tRNA + 612 H+ + 3 hisR_tRNA + 24 ile1_tRNA + 9 leu1_tRNA + 3 leuZ_tRNA + 45 lys1_tRNA + 1545 mg2 + 15 phe1_tRNA + 612 Phosphate + 9 pro1_tRNA + rib_70_elo2_b3309_3_cplx + 6 ser1_tRNA + 6 ser2_tRNA + 3 serV_tRNA + 6 thr1_tRNA + 3 thr2_tRNA + 9 val1_tRNA + 9 val2_tRNA + 21 val3_tRNA

3688. tl_elo_b3309_6_rib1
   618 EF-G.GTP + 42 EF-Tu.GTP.ala1-tRNA + 12 EF-Tu.GTP.ala2-tRNA + 30 EF-Tu.GTP.arg1-tRNA + 6 EF-Tu.GTP.argU-tRNA + 36 EF-Tu.GTP.asn1-tRNA + 30 EF-Tu.GTP.asp1-tRNA + 12 EF-Tu.GTP.gln1-tRNA + 6 EF-Tu.GTP.gln2-tRNA + 36 EF-Tu.GTP.glu1-tRNA + 60 EF-Tu.GTP.gly1-tRNA + 6 EF-Tu.GTP.hisR-tRNA + 48 EF-Tu.GTP.ile1-tRNA + 18 EF-Tu.GTP.leu1-tRNA + 6 EF-Tu.GTP.leuZ-tRNA + 96 EF-Tu.GTP.lys1-tRNA + 30 EF-Tu.GTP.phe1-tRNA + 18 EF-Tu.GTP.pro1-tRNA + 12 EF-Tu.GTP.ser1-tRNA + 12 EF-Tu.GTP.ser2-tRNA + 6 EF-Tu.GTP.serV-tRNA + 12 EF-Tu.GTP.thr1-tRNA + 6 EF-Tu.GTP.thr2-tRNA + 18 EF-Tu.GTP.val1-tRNA + 18 EF-Tu.GTP.val2-tRNA + 42 EF-Tu.GTP.val3-tRNA + 3090 mg2 + rib_ini_b3309_6 -> rib_70_elo1_b3309_6_cplx

3689. tl_elo_b3309_6_rib2
   612 H2O + rib_70_elo1_b3309_6_cplx -> 612 EF-G.GDP + 612 EF-Tu.GDP + 42 ala1_tRNA + 12 ala2_tRNA + 30 arg1_tRNA + 6 argU_tRNA + 36 asn1_tRNA + 30 asp1_tRNA + 6 fmet_tRNA + 12 gln1_tRNA + 6 gln2_tRNA + 36 glu1_tRNA + 60 gly1_tRNA + 1224 H+ + 6 hisR_tRNA + 48 ile1_tRNA + 18 leu1_tRNA + 6 leuZ_tRNA + 90 lys1_tRNA + 3090 mg2 + 30 phe1_tRNA + 1224 Phosphate + 18 pro1_tRNA + rib_70_elo2_b3309_6_cplx + 12 ser1_tRNA + 12 ser2_tRNA + 6 serV_tRNA + 12 thr1_tRNA + 6 thr2_tRNA + 18 val1_tRNA + 18 val2_tRNA + 42 val3_tRNA

3690. tl_elo_b3310_1_rib1
   122 EF-G.GTP + 6 EF-Tu.GTP.ala1-tRNA + EF-Tu.GTP.ala2-tRNA + 12 EF-Tu.GTP.arg1-tRNA + 6 EF-Tu.GTP.asn1-tRNA + 5 EF-Tu.GTP.asp1-tRNA + 2 EF-Tu.GTP.cysT-tRNA + 2 EF-Tu.GTP.gln1-tRNA + EF-Tu.GTP.gln2-tRNA + 6 EF-Tu.GTP.glu1-tRNA + 11 EF-Tu.GTP.gly1-tRNA + EF-Tu.GTP.glyU-tRNA + EF-Tu.GTP.hisR-tRNA + 12 EF-Tu.GTP.ile1-tRNA + 5 EF-Tu.GTP.leu1-tRNA + 3 EF-Tu.GTP.leuU-tRNA + 11 EF-Tu.GTP.lys1-tRNA + 3 EF-Tu.GTP.met1-tRNA + 3 EF-Tu.GTP.phe1-tRNA + 3 EF-Tu.GTP.pro1-tRNA + EF-Tu.GTP.pro2-tRNA + EF-Tu.GTP.proM-tRNA + EF-Tu.GTP.ser1-tRNA + 2 EF-Tu.GTP.ser2-tRNA + EF-Tu.GTP.ser3-tRNA + 2 EF-Tu.GTP.serV-tRNA + 2 EF-Tu.GTP.thr1-tRNA + 2 EF-Tu.GTP.thr2-tRNA + EF-Tu.GTP.thr3-tRNA + EF-Tu.GTP.tyr1-tRNA + 8 EF-Tu.GTP.val1-tRNA + 3 EF-Tu.GTP.val2-tRNA + 3 EF-Tu.GTP.val3-tRNA + 610 mg2 + rib_ini_b3310_1 -> rib_70_elo1_b3310_1_cplx

3691. tl_elo_b3310_1_rib2
   121 H2O + rib_70_elo1_b3310_1_cplx -> 121 EF-G.GDP + 121 EF-Tu.GDP + 6 ala1_tRNA + ala2_tRNA + 12 arg1_tRNA + 6 asn1_tRNA + 5 asp1_tRNA + 2 cysT_tRNA + fmet_tRNA + 2 gln1_tRNA + gln2_tRNA + 6 glu1_tRNA + 11 gly1_tRNA + glyU_tRNA + 242 H+ + hisR_tRNA + 12 ile1_tRNA + 5 leu1_tRNA + 2 leuU_tRNA + 11 lys1_tRNA + 3 met1_tRNA + 610 mg2 + 3 phe1_tRNA + 242 Phosphate + 3 pro1_tRNA + pro2_tRNA + proM_tRNA + rib_70_elo2_b3310_1_cplx + ser1_tRNA + 2 ser2_tRNA + ser3_tRNA + 2 serV_tRNA + 2 thr1_tRNA + 2 thr2_tRNA + thr3_tRNA + tyr1_tRNA + 8 val1_tRNA + 3 val2_tRNA + 3 val3_tRNA

3692. tl_elo_b3310_3_rib1
   366 EF-G.GTP + 18 EF-Tu.GTP.ala1-tRNA + 3 EF-Tu.GTP.ala2-tRNA + 36 EF-Tu.GTP.arg1-tRNA + 18 EF-Tu.GTP.asn1-tRNA + 15 EF-Tu.GTP.asp1-tRNA + 6 EF-Tu.GTP.cysT-tRNA + 6 EF-Tu.GTP.gln1-tRNA + 3 EF-Tu.GTP.gln2-tRNA + 18 EF-Tu.GTP.glu1-tRNA + 33 EF-Tu.GTP.gly1-tRNA + 3 EF-Tu.GTP.glyU-tRNA + 3 EF-Tu.GTP.hisR-tRNA + 36 EF-Tu.GTP.ile1-tRNA + 15 EF-Tu.GTP.leu1-tRNA + 9 EF-Tu.GTP.leuU-tRNA + 33 EF-Tu.GTP.lys1-tRNA + 9 EF-Tu.GTP.met1-tRNA + 9 EF-Tu.GTP.phe1-tRNA + 9 EF-Tu.GTP.pro1-tRNA + 3 EF-Tu.GTP.pro2-tRNA + 3 EF-Tu.GTP.proM-tRNA + 3 EF-Tu.GTP.ser1-tRNA + 6 EF-Tu.GTP.ser2-tRNA + 3 EF-Tu.GTP.ser3-tRNA + 6 EF-Tu.GTP.serV-tRNA + 6 EF-Tu.GTP.thr1-tRNA + 6 EF-Tu.GTP.thr2-tRNA + 3 EF-Tu.GTP.thr3-tRNA + 3 EF-Tu.GTP.tyr1-tRNA + 24 EF-Tu.GTP.val1-tRNA + 9 EF-Tu.GTP.val2-tRNA + 9 EF-Tu.GTP.val3-tRNA + 1830 mg2 + rib_ini_b3310_3 -> rib_70_elo1_b3310_3_cplx

3693. tl_elo_b3310_3_rib2
   363 H2O + rib_70_elo1_b3310_3_cplx -> 363 EF-G.GDP + 363 EF-Tu.GDP + 18 ala1_tRNA + 3 ala2_tRNA + 36 arg1_tRNA + 18 asn1_tRNA + 15 asp1_tRNA + 6 cysT_tRNA + 3 fmet_tRNA + 6 gln1_tRNA + 3 gln2_tRNA + 18 glu1_tRNA + 33 gly1_tRNA + 3 glyU_tRNA + 726 H+ + 3 hisR_tRNA + 36 ile1_tRNA + 15 leu1_tRNA + 6 leuU_tRNA + 33 lys1_tRNA + 9 met1_tRNA + 1830 mg2 + 9 phe1_tRNA + 726 Phosphate + 9 pro1_tRNA + 3 pro2_tRNA + 3 proM_tRNA + rib_70_elo2_b3310_3_cplx + 3 ser1_tRNA + 6 ser2_tRNA + 3 ser3_tRNA + 6 serV_tRNA + 6 thr1_tRNA + 6 thr2_tRNA + 3 thr3_tRNA + 3 tyr1_tRNA + 24 val1_tRNA + 9 val2_tRNA + 9 val3_tRNA

3694. tl_elo_b3310_7_rib1
   854 EF-G.GTP + 42 EF-Tu.GTP.ala1-tRNA + 7 EF-Tu.GTP.ala2-tRNA + 84 EF-Tu.GTP.arg1-tRNA + 42 EF-Tu.GTP.asn1-tRNA + 35 EF-Tu.GTP.asp1-tRNA + 14 EF-Tu.GTP.cysT-tRNA + 14 EF-Tu.GTP.gln1-tRNA + 7 EF-Tu.GTP.gln2-tRNA + 42 EF-Tu.GTP.glu1-tRNA + 77 EF-Tu.GTP.gly1-tRNA + 7 EF-Tu.GTP.glyU-tRNA + 7 EF-Tu.GTP.hisR-tRNA + 84 EF-Tu.GTP.ile1-tRNA + 35 EF-Tu.GTP.leu1-tRNA + 21 EF-Tu.GTP.leuU-tRNA + 77 EF-Tu.GTP.lys1-tRNA + 21 EF-Tu.GTP.met1-tRNA + 21 EF-Tu.GTP.phe1-tRNA + 21 EF-Tu.GTP.pro1-tRNA + 7 EF-Tu.GTP.pro2-tRNA + 7 EF-Tu.GTP.proM-tRNA + 7 EF-Tu.GTP.ser1-tRNA + 14 EF-Tu.GTP.ser2-tRNA + 7 EF-Tu.GTP.ser3-tRNA + 14 EF-Tu.GTP.serV-tRNA + 14 EF-Tu.GTP.thr1-tRNA + 14 EF-Tu.GTP.thr2-tRNA + 7 EF-Tu.GTP.thr3-tRNA + 7 EF-Tu.GTP.tyr1-tRNA + 56 EF-Tu.GTP.val1-tRNA + 21 EF-Tu.GTP.val2-tRNA + 21 EF-Tu.GTP.val3-tRNA + 4270 mg2 + rib_ini_b3310_7 -> rib_70_elo1_b3310_7_cplx

3695. tl_elo_b3310_7_rib2
   847 H2O + rib_70_elo1_b3310_7_cplx -> 847 EF-G.GDP + 847 EF-Tu.GDP + 42 ala1_tRNA + 7 ala2_tRNA + 84 arg1_tRNA + 42 asn1_tRNA + 35 asp1_tRNA + 14 cysT_tRNA + 7 fmet_tRNA + 14 gln1_tRNA + 7 gln2_tRNA + 42 glu1_tRNA + 77 gly1_tRNA + 7 glyU_tRNA + 1694 H+ + 7 hisR_tRNA + 84 ile1_tRNA + 35 leu1_tRNA + 14 leuU_tRNA + 77 lys1_tRNA + 21 met1_tRNA + 4270 mg2 + 21 phe1_tRNA + 1694 Phosphate + 21 pro1_tRNA + 7 pro2_tRNA + 7 proM_tRNA + rib_70_elo2_b3310_7_cplx + 7 ser1_tRNA + 14 ser2_tRNA + 7 ser3_tRNA + 14 serV_tRNA + 14 thr1_tRNA + 14 thr2_tRNA + 7 thr3_tRNA + 7 tyr1_tRNA + 56 val1_tRNA + 21 val2_tRNA + 21 val3_tRNA

3696. tl_elo_b3311_1_rib1
   83 EF-G.GTP + 2 EF-Tu.GTP.ala1-tRNA + 7 EF-Tu.GTP.arg1-tRNA + 2 EF-Tu.GTP.asn1-tRNA + 4 EF-Tu.GTP.asp1-tRNA + 2 EF-Tu.GTP.cysT-tRNA + EF-Tu.GTP.gln2-tRNA + 7 EF-Tu.GTP.glu1-tRNA + 4 EF-Tu.GTP.gly1-tRNA + 3 EF-Tu.GTP.hisR-tRNA + 7 EF-Tu.GTP.ile1-tRNA + 5 EF-Tu.GTP.leu1-tRNA + 10 EF-Tu.GTP.lys1-tRNA + EF-Tu.GTP.met1-tRNA + 2 EF-Tu.GTP.phe1-tRNA + 2 EF-Tu.GTP.pro1-tRNA + 3 EF-Tu.GTP.ser1-tRNA + EF-Tu.GTP.serV-tRNA + 2 EF-Tu.GTP.thr1-tRNA + 2 EF-Tu.GTP.thr2-tRNA + 2 EF-Tu.GTP.thr3-tRNA + EF-Tu.GTP.trpT-tRNA + EF-Tu.GTP.tyr1-tRNA + 4 EF-Tu.GTP.val1-tRNA + 8 EF-Tu.GTP.val3-tRNA + 415 mg2 + rib_ini_b3311_1 -> rib_70_elo1_b3311_1_cplx

3697. tl_elo_b3311_1_rib2
   82 H2O + rib_70_elo1_b3311_1_cplx -> 82 EF-G.GDP + 82 EF-Tu.GDP + 2 ala1_tRNA + 7 arg1_tRNA + 2 asn1_tRNA + 4 asp1_tRNA + 2 cysT_tRNA + fmet_tRNA + gln2_tRNA + 7 glu1_tRNA + 4 gly1_tRNA + 164 H+ + 3 hisR_tRNA + 7 ile1_tRNA + 4 leu1_tRNA + 10 lys1_tRNA + met1_tRNA + 415 mg2 + 2 phe1_tRNA + 164 Phosphate + 2 pro1_tRNA + rib_70_elo2_b3311_1_cplx + 3 ser1_tRNA + serV_tRNA + 2 thr1_tRNA + 2 thr2_tRNA + 2 thr3_tRNA + trpT_tRNA + tyr1_tRNA + 4 val1_tRNA + 8 val3_tRNA

3698. tl_elo_b3311_2_rib1
   166 EF-G.GTP + 4 EF-Tu.GTP.ala1-tRNA + 14 EF-Tu.GTP.arg1-tRNA + 4 EF-Tu.GTP.asn1-tRNA + 8 EF-Tu.GTP.asp1-tRNA + 4 EF-Tu.GTP.cysT-tRNA + 2 EF-Tu.GTP.gln2-tRNA + 14 EF-Tu.GTP.glu1-tRNA + 8 EF-Tu.GTP.gly1-tRNA + 6 EF-Tu.GTP.hisR-tRNA + 14 EF-Tu.GTP.ile1-tRNA + 10 EF-Tu.GTP.leu1-tRNA + 20 EF-Tu.GTP.lys1-tRNA + 2 EF-Tu.GTP.met1-tRNA + 4 EF-Tu.GTP.phe1-tRNA + 4 EF-Tu.GTP.pro1-tRNA + 6 EF-Tu.GTP.ser1-tRNA + 2 EF-Tu.GTP.serV-tRNA + 4 EF-Tu.GTP.thr1-tRNA + 4 EF-Tu.GTP.thr2-tRNA + 4 EF-Tu.GTP.thr3-tRNA + 2 EF-Tu.GTP.trpT-tRNA + 2 EF-Tu.GTP.tyr1-tRNA + 8 EF-Tu.GTP.val1-tRNA + 16 EF-Tu.GTP.val3-tRNA + 830 mg2 + rib_ini_b3311_2 -> rib_70_elo1_b3311_2_cplx

3699. tl_elo_b3311_2_rib2
   164 H2O + rib_70_elo1_b3311_2_cplx -> 164 EF-G.GDP + 164 EF-Tu.GDP + 4 ala1_tRNA + 14 arg1_tRNA + 4 asn1_tRNA + 8 asp1_tRNA + 4 cysT_tRNA + 2 fmet_tRNA + 2 gln2_tRNA + 14 glu1_tRNA + 8 gly1_tRNA + 328 H+ + 6 hisR_tRNA + 14 ile1_tRNA + 8 leu1_tRNA + 20 lys1_tRNA + 2 met1_tRNA + 830 mg2 + 4 phe1_tRNA + 328 Phosphate + 4 pro1_tRNA + rib_70_elo2_b3311_2_cplx + 6 ser1_tRNA + 2 serV_tRNA + 4 thr1_tRNA + 4 thr2_tRNA + 4 thr3_tRNA + 2 trpT_tRNA + 2 tyr1_tRNA + 8 val1_tRNA + 16 val3_tRNA

3700. tl_elo_b3311_4_rib1
   332 EF-G.GTP + 8 EF-Tu.GTP.ala1-tRNA + 28 EF-Tu.GTP.arg1-tRNA + 8 EF-Tu.GTP.asn1-tRNA + 16 EF-Tu.GTP.asp1-tRNA + 8 EF-Tu.GTP.cysT-tRNA + 4 EF-Tu.GTP.gln2-tRNA + 28 EF-Tu.GTP.glu1-tRNA + 16 EF-Tu.GTP.gly1-tRNA + 12 EF-Tu.GTP.hisR-tRNA + 28 EF-Tu.GTP.ile1-tRNA + 20 EF-Tu.GTP.leu1-tRNA + 40 EF-Tu.GTP.lys1-tRNA + 4 EF-Tu.GTP.met1-tRNA + 8 EF-Tu.GTP.phe1-tRNA + 8 EF-Tu.GTP.pro1-tRNA + 12 EF-Tu.GTP.ser1-tRNA + 4 EF-Tu.GTP.serV-tRNA + 8 EF-Tu.GTP.thr1-tRNA + 8 EF-Tu.GTP.thr2-tRNA + 8 EF-Tu.GTP.thr3-tRNA + 4 EF-Tu.GTP.trpT-tRNA + 4 EF-Tu.GTP.tyr1-tRNA + 16 EF-Tu.GTP.val1-tRNA + 32 EF-Tu.GTP.val3-tRNA + 1660 mg2 + rib_ini_b3311_4 -> rib_70_elo1_b3311_4_cplx

3701. tl_elo_b3311_4_rib2
   328 H2O + rib_70_elo1_b3311_4_cplx -> 328 EF-G.GDP + 328 EF-Tu.GDP + 8 ala1_tRNA + 28 arg1_tRNA + 8 asn1_tRNA + 16 asp1_tRNA + 8 cysT_tRNA + 4 fmet_tRNA + 4 gln2_tRNA + 28 glu1_tRNA + 16 gly1_tRNA + 656 H+ + 12 hisR_tRNA + 28 ile1_tRNA + 16 leu1_tRNA + 40 lys1_tRNA + 4 met1_tRNA + 1660 mg2 + 8 phe1_tRNA + 656 Phosphate + 8 pro1_tRNA + rib_70_elo2_b3311_4_cplx + 12 ser1_tRNA + 4 serV_tRNA + 8 thr1_tRNA + 8 thr2_tRNA + 8 thr3_tRNA + 4 trpT_tRNA + 4 tyr1_tRNA + 16 val1_tRNA + 32 val3_tRNA

3702. tl_elo_b3312_1_rib1
   62 EF-G.GTP + 6 EF-Tu.GTP.ala1-tRNA + 6 EF-Tu.GTP.arg1-tRNA + 4 EF-Tu.GTP.asn1-tRNA + EF-Tu.GTP.asp1-tRNA + 4 EF-Tu.GTP.gln1-tRNA + 2 EF-Tu.GTP.gln2-tRNA + 7 EF-Tu.GTP.glu1-tRNA + 2 EF-Tu.GTP.gly1-tRNA + EF-Tu.GTP.hisR-tRNA + 10 EF-Tu.GTP.leu1-tRNA + EF-Tu.GTP.leu2-tRNA + EF-Tu.GTP.leuZ-tRNA + 6 EF-Tu.GTP.lys1-tRNA + EF-Tu.GTP.met1-tRNA + EF-Tu.GTP.phe1-tRNA + EF-Tu.GTP.ser2-tRNA + 2 EF-Tu.GTP.serV-tRNA + EF-Tu.GTP.thr1-tRNA + EF-Tu.GTP.thr2-tRNA + EF-Tu.GTP.val1-tRNA + EF-Tu.GTP.val2-tRNA + 2 EF-Tu.GTP.val3-tRNA + 310 mg2 + rib_ini_b3312_1 -> rib_70_elo1_b3312_1_cplx

3703. tl_elo_b3312_1_rib2
   61 H2O + rib_70_elo1_b3312_1_cplx -> 61 EF-G.GDP + 61 EF-Tu.GDP + 5 ala1_tRNA + 6 arg1_tRNA + 4 asn1_tRNA + asp1_tRNA + fmet_tRNA + 4 gln1_tRNA + 2 gln2_tRNA + 7 glu1_tRNA + 2 gly1_tRNA + 122 H+ + hisR_tRNA + 10 leu1_tRNA + leu2_tRNA + leuZ_tRNA + 6 lys1_tRNA + met1_tRNA + 310 mg2 + phe1_tRNA + 122 Phosphate + rib_70_elo2_b3312_1_cplx + ser2_tRNA + 2 serV_tRNA + thr1_tRNA + thr2_tRNA + val1_tRNA + val2_tRNA + 2 val3_tRNA

3704. tl_elo_b3312_3_rib1
   186 EF-G.GTP + 18 EF-Tu.GTP.ala1-tRNA + 18 EF-Tu.GTP.arg1-tRNA + 12 EF-Tu.GTP.asn1-tRNA + 3 EF-Tu.GTP.asp1-tRNA + 12 EF-Tu.GTP.gln1-tRNA + 6 EF-Tu.GTP.gln2-tRNA + 21 EF-Tu.GTP.glu1-tRNA + 6 EF-Tu.GTP.gly1-tRNA + 3 EF-Tu.GTP.hisR-tRNA + 30 EF-Tu.GTP.leu1-tRNA + 3 EF-Tu.GTP.leu2-tRNA + 3 EF-Tu.GTP.leuZ-tRNA + 18 EF-Tu.GTP.lys1-tRNA + 3 EF-Tu.GTP.met1-tRNA + 3 EF-Tu.GTP.phe1-tRNA + 3 EF-Tu.GTP.ser2-tRNA + 6 EF-Tu.GTP.serV-tRNA + 3 EF-Tu.GTP.thr1-tRNA + 3 EF-Tu.GTP.thr2-tRNA + 3 EF-Tu.GTP.val1-tRNA + 3 EF-Tu.GTP.val2-tRNA + 6 EF-Tu.GTP.val3-tRNA + 930 mg2 + rib_ini_b3312_3 -> rib_70_elo1_b3312_3_cplx

3705. tl_elo_b3312_3_rib2
   183 H2O + rib_70_elo1_b3312_3_cplx -> 183 EF-G.GDP + 183 EF-Tu.GDP + 15 ala1_tRNA + 18 arg1_tRNA + 12 asn1_tRNA + 3 asp1_tRNA + 3 fmet_tRNA + 12 gln1_tRNA + 6 gln2_tRNA + 21 glu1_tRNA + 6 gly1_tRNA + 366 H+ + 3 hisR_tRNA + 30 leu1_tRNA + 3 leu2_tRNA + 3 leuZ_tRNA + 18 lys1_tRNA + 3 met1_tRNA + 930 mg2 + 3 phe1_tRNA + 366 Phosphate + rib_70_elo2_b3312_3_cplx + 3 ser2_tRNA + 6 serV_tRNA + 3 thr1_tRNA + 3 thr2_tRNA + 3 val1_tRNA + 3 val2_tRNA + 6 val3_tRNA

3706. tl_elo_b3313_1_rib1
   135 EF-G.GTP + 11 EF-Tu.GTP.ala1-tRNA + 3 EF-Tu.GTP.ala2-tRNA + 14 EF-Tu.GTP.arg1-tRNA + 2 EF-Tu.GTP.asn1-tRNA + 3 EF-Tu.GTP.asp1-tRNA + 3 EF-Tu.GTP.gln1-tRNA + 2 EF-Tu.GTP.gln2-tRNA + 7 EF-Tu.GTP.glu1-tRNA + 13 EF-Tu.GTP.gly1-tRNA + EF-Tu.GTP.hisR-tRNA + 6 EF-Tu.GTP.ile1-tRNA + 8 EF-Tu.GTP.leu1-tRNA + EF-Tu.GTP.leu2-tRNA + EF-Tu.GTP.leuZ-tRNA + 16 EF-Tu.GTP.lys1-tRNA + 5 EF-Tu.GTP.met1-tRNA + 6 EF-Tu.GTP.phe1-tRNA + 6 EF-Tu.GTP.pro1-tRNA + EF-Tu.GTP.proM-tRNA + 2 EF-Tu.GTP.serV-tRNA + 3 EF-Tu.GTP.thr1-tRNA + 3 EF-Tu.GTP.thr2-tRNA + 2 EF-Tu.GTP.thr3-tRNA + EF-Tu.GTP.thrU-tRNA + 2 EF-Tu.GTP.trpT-tRNA + 2 EF-Tu.GTP.tyr1-tRNA + 5 EF-Tu.GTP.val1-tRNA + EF-Tu.GTP.val2-tRNA + 5 EF-Tu.GTP.val3-tRNA + 675 mg2 + rib_ini_b3313_1 -> rib_70_elo1_b3313_1_cplx

3707. tl_elo_b3313_1_rib2
   134 H2O + rib_70_elo1_b3313_1_cplx -> 134 EF-G.GDP + 134 EF-Tu.GDP + 11 ala1_tRNA + 3 ala2_tRNA + 14 arg1_tRNA + 2 asn1_tRNA + 3 asp1_tRNA + fmet_tRNA + 3 gln1_tRNA + 2 gln2_tRNA + 7 glu1_tRNA + 13 gly1_tRNA + 268 H+ + hisR_tRNA + 6 ile1_tRNA + 8 leu1_tRNA + leu2_tRNA + leuZ_tRNA + 16 lys1_tRNA + 4 met1_tRNA + 675 mg2 + 6 phe1_tRNA + 268 Phosphate + 6 pro1_tRNA + proM_tRNA + rib_70_elo2_b3313_1_cplx + 2 serV_tRNA + 3 thr1_tRNA + 3 thr2_tRNA + 2 thr3_tRNA + thrU_tRNA + 2 trpT_tRNA + 2 tyr1_tRNA + 5 val1_tRNA + val2_tRNA + 5 val3_tRNA

3708. tl_elo_b3313_4_rib1
   540 EF-G.GTP + 44 EF-Tu.GTP.ala1-tRNA + 12 EF-Tu.GTP.ala2-tRNA + 56 EF-Tu.GTP.arg1-tRNA + 8 EF-Tu.GTP.asn1-tRNA + 12 EF-Tu.GTP.asp1-tRNA + 12 EF-Tu.GTP.gln1-tRNA + 8 EF-Tu.GTP.gln2-tRNA + 28 EF-Tu.GTP.glu1-tRNA + 52 EF-Tu.GTP.gly1-tRNA + 4 EF-Tu.GTP.hisR-tRNA + 24 EF-Tu.GTP.ile1-tRNA + 32 EF-Tu.GTP.leu1-tRNA + 4 EF-Tu.GTP.leu2-tRNA + 4 EF-Tu.GTP.leuZ-tRNA + 64 EF-Tu.GTP.lys1-tRNA + 20 EF-Tu.GTP.met1-tRNA + 24 EF-Tu.GTP.phe1-tRNA + 24 EF-Tu.GTP.pro1-tRNA + 4 EF-Tu.GTP.proM-tRNA + 8 EF-Tu.GTP.serV-tRNA + 12 EF-Tu.GTP.thr1-tRNA + 12 EF-Tu.GTP.thr2-tRNA + 8 EF-Tu.GTP.thr3-tRNA + 4 EF-Tu.GTP.thrU-tRNA + 8 EF-Tu.GTP.trpT-tRNA + 8 EF-Tu.GTP.tyr1-tRNA + 20 EF-Tu.GTP.val1-tRNA + 4 EF-Tu.GTP.val2-tRNA + 20 EF-Tu.GTP.val3-tRNA + 2700 mg2 + rib_ini_b3313_4 -> rib_70_elo1_b3313_4_cplx

3709. tl_elo_b3313_4_rib2
   536 H2O + rib_70_elo1_b3313_4_cplx -> 536 EF-G.GDP + 536 EF-Tu.GDP + 44 ala1_tRNA + 12 ala2_tRNA + 56 arg1_tRNA + 8 asn1_tRNA + 12 asp1_tRNA + 4 fmet_tRNA + 12 gln1_tRNA + 8 gln2_tRNA + 28 glu1_tRNA + 52 gly1_tRNA + 1072 H+ + 4 hisR_tRNA + 24 ile1_tRNA + 32 leu1_tRNA + 4 leu2_tRNA + 4 leuZ_tRNA + 64 lys1_tRNA + 16 met1_tRNA + 2700 mg2 + 24 phe1_tRNA + 1072 Phosphate + 24 pro1_tRNA + 4 proM_tRNA + rib_70_elo2_b3313_4_cplx + 8 serV_tRNA + 12 thr1_tRNA + 12 thr2_tRNA + 8 thr3_tRNA + 4 thrU_tRNA + 8 trpT_tRNA + 8 tyr1_tRNA + 20 val1_tRNA + 4 val2_tRNA + 20 val3_tRNA

3710. tl_elo_b3313_8_rib1
   1080 EF-G.GTP + 88 EF-Tu.GTP.ala1-tRNA + 24 EF-Tu.GTP.ala2-tRNA + 112 EF-Tu.GTP.arg1-tRNA + 16 EF-Tu.GTP.asn1-tRNA + 24 EF-Tu.GTP.asp1-tRNA + 24 EF-Tu.GTP.gln1-tRNA + 16 EF-Tu.GTP.gln2-tRNA + 56 EF-Tu.GTP.glu1-tRNA + 104 EF-Tu.GTP.gly1-tRNA + 8 EF-Tu.GTP.hisR-tRNA + 48 EF-Tu.GTP.ile1-tRNA + 64 EF-Tu.GTP.leu1-tRNA + 8 EF-Tu.GTP.leu2-tRNA + 8 EF-Tu.GTP.leuZ-tRNA + 128 EF-Tu.GTP.lys1-tRNA + 40 EF-Tu.GTP.met1-tRNA + 48 EF-Tu.GTP.phe1-tRNA + 48 EF-Tu.GTP.pro1-tRNA + 8 EF-Tu.GTP.proM-tRNA + 16 EF-Tu.GTP.serV-tRNA + 24 EF-Tu.GTP.thr1-tRNA + 24 EF-Tu.GTP.thr2-tRNA + 16 EF-Tu.GTP.thr3-tRNA + 8 EF-Tu.GTP.thrU-tRNA + 16 EF-Tu.GTP.trpT-tRNA + 16 EF-Tu.GTP.tyr1-tRNA + 40 EF-Tu.GTP.val1-tRNA + 8 EF-Tu.GTP.val2-tRNA + 40 EF-Tu.GTP.val3-tRNA + 5400 mg2 + rib_ini_b3313_8 -> rib_70_elo1_b3313_8_cplx

3711. tl_elo_b3313_8_rib2
   1072 H2O + rib_70_elo1_b3313_8_cplx -> 1072 EF-G.GDP + 1072 EF-Tu.GDP + 88 ala1_tRNA + 24 ala2_tRNA + 112 arg1_tRNA + 16 asn1_tRNA + 24 asp1_tRNA + 8 fmet_tRNA + 24 gln1_tRNA + 16 gln2_tRNA + 56 glu1_tRNA + 104 gly1_tRNA + 2144 H+ + 8 hisR_tRNA + 48 ile1_tRNA + 64 leu1_tRNA + 8 leu2_tRNA + 8 leuZ_tRNA + 128 lys1_tRNA + 32 met1_tRNA + 5400 mg2 + 48 phe1_tRNA + 2144 Phosphate + 48 pro1_tRNA + 8 proM_tRNA + rib_70_elo2_b3313_8_cplx + 16 serV_tRNA + 24 thr1_tRNA + 24 thr2_tRNA + 16 thr3_tRNA + 8 thrU_tRNA + 16 trpT_tRNA + 16 tyr1_tRNA + 40 val1_tRNA + 8 val2_tRNA + 40 val3_tRNA

3712. tl_elo_b3314_13_rib1
   3016 EF-G.GTP + 299 EF-Tu.GTP.ala1-tRNA + 13 EF-Tu.GTP.ala2-tRNA + 273 EF-Tu.GTP.arg1-tRNA + 91 EF-Tu.GTP.asn1-tRNA + 117 EF-Tu.GTP.asp1-tRNA + 104 EF-Tu.GTP.gln1-tRNA + 13 EF-Tu.GTP.gln2-tRNA + 208 EF-Tu.GTP.glu1-tRNA + 247 EF-Tu.GTP.gly1-tRNA + 52 EF-Tu.GTP.hisR-tRNA + 234 EF-Tu.GTP.ile1-tRNA + 169 EF-Tu.GTP.leu1-tRNA + 299 EF-Tu.GTP.lys1-tRNA + 52 EF-Tu.GTP.met1-tRNA + 65 EF-Tu.GTP.phe1-tRNA + 65 EF-Tu.GTP.pro1-tRNA + 52 EF-Tu.GTP.pro2-tRNA + 13 EF-Tu.GTP.proM-tRNA + 13 EF-Tu.GTP.ser1-tRNA + 52 EF-Tu.GTP.ser2-tRNA + 52 EF-Tu.GTP.serV-tRNA + 78 EF-Tu.GTP.thr1-tRNA + 65 EF-Tu.GTP.thr2-tRNA + 52 EF-Tu.GTP.trpT-tRNA + 52 EF-Tu.GTP.tyr1-tRNA + 143 EF-Tu.GTP.val1-tRNA + 13 EF-Tu.GTP.val2-tRNA + 130 EF-Tu.GTP.val3-tRNA + 15080 mg2 + rib_ini_b3314_13 -> rib_70_elo1_b3314_13_cplx

3713. tl_elo_b3314_13_rib2